Butanoate metabolism in Mitsuokella jalaludinii
Subsystem of 187979.0 (lanl/friendlyNets), a genome-scale metabolic model of Mitsuokella jalaludinii. It holds 4 reactions and 7 genes.
The model file names no subsystems; reactions are grouped by the subsystem or pathway that their identifiers have in BiGG, VMH, KEGG or MetaCyc, so a group may be only a fragment of its pathway.

1. rxn02527 (rxn02527_c0), EC 1.1.1.-
   Butanal + NADH + H+ ⇌ n-Butanol + NAD  (cytosol)
   Genes: WP_270528392.1 or WP_270528659.1

2. (R)-Malate:NAD+ oxidoreductase (decarboxylating) (rxn00160_c0), EC 1.1.1.83
   D-Malate + NAD → NADH + CO2 + Pyruvate  (cytosol)
   Genes: WP_270528974.1 or WP_270529149.1

3. Acetoacetate:CoA ligase (AMP-forming) (rxn00988_c0), EC 6.2.1.16
   Acetoacetate + ATP + CoA → PPi + AMP + H+ + Acetoacetyl-CoA  (cytosol)
   Genes: QDI87_RS07105 or WP_270528875.1

4. (S)-2-Hydroxy-2-methyl-3-oxobutanoate carboxy-lyase (rxn15383_c0), EC 4.1.1.5
   (2S)-2-hydroxy-2-methyl-3-oxobutanoate + H+ → (-)-acetoin + CO2  (cytosol)
   Genes: budA

Genes: WP_270528392.1, WP_270528659.1, WP_270528974.1, WP_270529149.1, QDI87_RS07105, WP_270528875.1, budA